Mergem of CHO translated to metanetx (mergem v1.1.0) (natJimenez/eukaryo_methods): mannitol degradation II
Organism: an organism or community that the file does not name
4 reactions and 7 genes.

- NAD+ + D-mannitol => aldehydo-D-mannose + H+ + NADH in the cytosol. 1.1.1.255-RXN, no gene assigned.
- aldehydo-D-mannose <=> D-mannopyranose in the cytosol. RXN-14500, no gene assigned.
- D-mannopyranose + ATP => D-mannopyranose 6-phosphate + ADP + H+ in the cytosol. mannokinase, encoded by gp_EGV__NINE____SIX____THREE____FOUR____ZERO______FOUR____SIX______ONE__ or gp_EGV__NINE____THREE____SEVEN____EIGHT____FOUR______FOUR____SIX______ONE__ or gp_EGW__ZERO____TWO____FOUR____TWO____ZERO______FOUR____SIX______ONE__ or gp_EGW__ZERO____EIGHT____SIX____TWO____SIX______FOUR____SIX______ONE__ or gp_EGV__NINE____SIX____FOUR____EIGHT____NINE______FOUR____SIX______ONE__ or gp_EGV__NINE____THREE____SEVEN____EIGHT____THREE______FOUR____SIX______ONE__.
- D-mannopyranose 6-phosphate <=> β-D-fructofuranose 6-phosphate in the cytosol. mannose-6-phosphate isomerase, encoded by gp_EGW__ZERO____FOUR____ZERO____ONE____EIGHT______FOUR____SIX______ONE__.